Pathway: Arginine biosynthesis - Escherichia coli BL21-Gold(DE3)pLysS AG
KEGG pathway ebd00220
Organism: Escherichia coli BL21-Gold(DE3)pLysS AG (Prokaryotes > Bacteria > Enterobacteria > Escherichia)
Genes are placed on KEGG's reference pathway by orthology. The organism may not use every step.
Class: Metabolism > Amino acid metabolism

[Ornithine biosynthesis, glutamate => ornithine (module M00028, complete in this genome)]
Step 1: L-Glutamate => N-Acetyl-L-glutamate. Acetyl-CoA + L-Glutamate <=> CoA + N-Acetyl-L-glutamate (R00259, EC 2.3.1.1). Catalysed by amino-acid N-acetyltransferase: ECBD_0907.
Step 2: N-Acetyl-L-glutamate => N-Acetyl-L-glutamate 5-phosphate. ATP + N-Acetyl-L-glutamate <=> ADP + N-Acetyl-L-glutamate 5-phosphate (R02649, EC 2.7.2.8). Catalysed by acetylglutamate kinase: ECBD_4065.
Step 3: N-Acetyl-L-glutamate 5-phosphate => N-Acetyl-L-glutamate 5-semialdehyde. N-Acetyl-L-glutamate 5-semialdehyde + Orthophosphate + NADP+ <=> N-Acetyl-L-glutamate 5-phosphate + NADPH + H+ (R03443, EC 1.2.1.38). Catalysed by N-acetyl-gamma-glutamyl-phosphate reductase: ECBD_4066.
Step 4: N-Acetyl-L-glutamate 5-semialdehyde => N-Acetylornithine. N-Acetylornithine + 2-Oxoglutarate <=> N-Acetyl-L-glutamate 5-semialdehyde + L-Glutamate (R02283, EC 2.6.1.11). Catalysed by acetylornithine/N-succinyldiaminopimelate aminotransferase: ECBD_0389.
Step 5: N-Acetylornithine => L-Ornithine. N-Acetylornithine + H2O <=> Acetate + L-Ornithine (R00669, EC 3.5.1.16). Catalysed by acetylornithine deacetylase: ECBD_4067.

[Arginine biosynthesis, ornithine => arginine (module M00844, complete in this genome)]
Step 1: Carbamoyl phosphate + L-Ornithine => L-Citrulline. Carbamoyl phosphate + L-Ornithine <=> Orthophosphate + L-Citrulline (R01398, EC 2.1.3.3). Catalysed by ornithine carbamoyltransferase: ECBD_3782.
Step 2: L-Citrulline + L-Aspartate => N-(L-Arginino)succinate. ATP + L-Citrulline + L-Aspartate <=> AMP + Diphosphate + N-(L-Arginino)succinate (R01954, EC 6.3.4.5). Catalysed by argininosuccinate synthase: ECBD_0569.
Step 3: N-(L-Arginino)succinate => L-Arginine + Fumarate. N-(L-Arginino)succinate <=> Fumarate + L-Arginine (R01086, EC 4.3.2.1). Catalysed by argininosuccinate lyase: ECBD_4064.

[Ornithine-ammonia cycle (module M00978, partly present)]
Step 1: Ammonia => L-Glutamine. ATP + L-Glutamate + Ammonia <=> ADP + Orthophosphate + L-Glutamine (R00253, EC 6.3.1.2). Catalysed by glutamine synthetase: ECBD_4157.
Step 2: L-Glutamine => Carbamoyl phosphate. 2 ATP + L-Glutamine + HCO3- + H2O <=> 2 ADP + Orthophosphate + L-Glutamate + Carbamoyl phosphate (R00575, EC 6.3.5.5). Catalysed by carbamoyl-phosphate synthase large subunit: ECBD_3582; carbamoyl-phosphate synthase small subunit: ECBD_3583.
Step 3: Carbamoyl phosphate => L-Citrulline. Reaction R01398 (ECBD_3782), as in step 1 of module M00844.
Step 4: L-Citrulline => N-(L-Arginino)succinate. Reaction R01954 (ECBD_0569), as in step 2 of module M00844.
Step 5: N-(L-Arginino)succinate => L-Arginine. Reaction R01086 (ECBD_4064), as in step 3 of module M00844.
Step 6: L-Arginine => CO2 + Ammonia. Reaction R13308. No gene is listed for this step.

[Further reactions]
- N-Acetyl-L-citrulline => L-Citrulline. N-Acetyl-L-citrulline + H2O <=> Acetate + L-Citrulline (R09107, EC 3.5.1.16). Catalysed by acetylornithine deacetylase: ECBD_4067.
- Ammonia <=> Carbamoyl phosphate. ATP + Ammonia + HCO3- <=> ADP + Carbamoyl phosphate + H2O (R00150, EC 2.7.2.2). Catalysed by carbamate kinase: ECBD_0863, ECBD_3137, ECBD_3334, ECBD_4205.
- L-Glutamate <=> Ammonia. L-Glutamate + NADP+ + H2O <=> 2-Oxoglutarate + Ammonia + NADPH + H+ (R00248, EC 1.4.1.4). Catalysed by glutamate dehydrogenase (NADP+): ECBD_1883.
- L-Glutamine => Ammonia. L-Glutamine + H2O <=> L-Glutamate + Ammonia (R00256, EC 3.5.1.2, 6.3.5.5). Catalysed by glutaminase: ECBD_2118, ECBD_3171; carbamoyl-phosphate synthase large subunit: ECBD_3582; carbamoyl-phosphate synthase small subunit: ECBD_3583.
- 2-Oxoglutarate => L-Glutamate. L-Alanine + 2-Oxoglutarate <=> Pyruvate + L-Glutamate (R00258, EC 2.6.1.2). Catalysed by alanine-synthesizing transaminase: ECBD_1369.
- 2-Oxoglutarate => L-Glutamate. L-Aspartate + 2-Oxoglutarate <=> Oxaloacetate + L-Glutamate (R00355, EC 2.6.1.1). Catalysed by aspartate aminotransferase: ECBD_2667.

[Modules complete in this genome]
- Ornithine biosynthesis, glutamate => ornithine (M00028)
- Arginine biosynthesis, ornithine => arginine (M00844)
